Pathway: O-Antigen nucleotide sugar biosynthesis - Bacillus sp. V3
KEGG pathway bacv00541
Organism: Bacillus sp. V3 (Prokaryotes > Bacteria > Bacilli > Bacillus)
Projected from a reference pathway through KEGG orthologs, so not all of it need apply to this organism.
Only part of this genome's gene assignments is listed here.
Class: Metabolism > Glycan biosynthesis and metabolism

Reactions:
GDP-mannose => GDP-4-dehydro-6-deoxy-D-mannose. GDP-mannose <=> GDP-4-dehydro-6-deoxy-D-mannose + H2O (R00888, EC 4.2.1.47). Catalysed by GDPmannose 4,6-dehydratase: gmd (I7V34_14635).
D-Glucose 1-phosphate <=> UDP-glucose. UTP + D-Glucose 1-phosphate <=> Diphosphate + UDP-glucose (R00289, EC 2.7.7.9). Catalysed by UTP--glucose-1-phosphate uridylyltransferase: galU (I7V34_14650).
N-Acetyl-alpha-D-glucosamine 1-phosphate => UDP-N-acetyl-alpha-D-glucosamine. UTP + N-Acetyl-alpha-D-glucosamine 1-phosphate <=> Diphosphate + UDP-N-acetyl-alpha-D-glucosamine (R00416, EC 2.7.7.23). Catalysed by bifunctional UDP-N-acetylglucosamine pyrophosphorylase / glucosamine-1-phosphate N-acetyltransferase: glmU (I7V34_16945).
